Transport, Inner Membrane in an organism or community that the file does not name (part 2 of 2)
Subsystem of iUMN146_1321 (pascalaldo/bigg_models_data), a genome-scale metabolic model of an organism or community that the file does not name. It holds 325 reactions and 231 genes.

170. hexanoate transport via proton symport, reversible (periplasm) (HEXt2rpp)
   Hexanoate (n-C6:0) [periplasm] + H+ [periplasm] <=> H+ [cytosol] + Hexanoate (n-C6:0) [cytosol]
   Genes: UM146_05685

171. L-histidine transport via ABC system (periplasm) (HISabcpp), EC 3.6.3.21
   L-Histidine [periplasm] + ATP [cytosol] + H2O [cytosol] => Phosphate [cytosol] + L-Histidine [cytosol] + H+ [cytosol] + ADP [cytosol]
   Genes: UM146_05265 and UM146_05275 and UM146_05280 and UM146_05270

172. L-histidine reversible transport via proton symport (periplasm) (HISt2rpp)
   H+ [periplasm] + L-Histidine [periplasm] <=> L-Histidine [cytosol] + H+ [cytosol]
   Genes: UM146_23340

173. L-homoserineserine efflux via proton symport (HOMt2pp)
   L-Homoserine [cytosol] + H+ [periplasm] => L-Homoserine [periplasm] + H+ [cytosol]
   Genes: UM146_13580 or UM146_19255

174. Hypoxanthine transport (periplasm) (HYXNtpp)
   Hypoxanthine [periplasm] <=> Hypoxanthine [cytosol]

175. L-idonate transport via proton symport, reversible (periplasm) (IDONt2rpp), EC 3.6.3
   H+ [periplasm] + L-Idonate [periplasm] <=> L-Idonate [cytosol] + H+ [cytosol]
   Genes: UM146_21585

176. L-isoleucine transport via ABC system (periplasm) (ILEabcpp)
   H2O [cytosol] + L-Isoleucine [periplasm] + ATP [cytosol] => Phosphate [cytosol] + H+ [cytosol] + L-Isoleucine [cytosol] + ADP [cytosol]
   Genes: UM146_17360 and UM146_17365 and UM146_17375 and UM146_17395 and UM146_17370

177. L-isoleucine reversible transport via proton symport (periplasm) (ILEt2rpp)
   L-Isoleucine [periplasm] + H+ [periplasm] <=> H+ [cytosol] + L-Isoleucine [cytosol]
   Genes: UM146_15355

178. Indole transport via proton symport, reversible (periplasm) (INDOLEt2rpp)
   H+ [periplasm] + Indole [periplasm] <=> Indole [cytosol] + H+ [cytosol]
   Genes: UM146_00565

179. Na+/myo-inositol symporter (periplasm) (INOSTt4pp)
   Sodium [periplasm] + myo-Inositol [periplasm] => myo-Inositol [cytosol] + Sodium [cytosol]
   Genes: UM146_18600

180. inosine transport in via proton symport (periplasm) (INSt2pp)
   Inosine [periplasm] + H+ [periplasm] => Inosine [cytosol] + H+ [cytosol]
   Genes: UM146_01690

181. inosine transport in via proton symport, reversible (periplasm) (INSt2rpp)
   Inosine [periplasm] + H+ [periplasm] <=> Inosine [cytosol] + H+ [cytosol]
   Genes: UM146_04595

182. isethionate transport via ABC system (periplasm) (ISETACabcpp)
   Isethionic acid [periplasm] + ATP [cytosol] + H2O [cytosol] => Phosphate [cytosol] + H+ [cytosol] + ADP [cytosol] + Isethionic acid [cytosol]
   Genes: (UM146_15535 and UM146_15530 and UM146_15525) or (ssuA and UM146_12880 and UM146_12875)

183. KDO(2)-lipid IV A transport via ABC system (periplasm) (K2L4Aabcpp)
   H2O [cytosol] + KDO(2)-lipid IV(A) [cytosol] + ATP [cytosol] => Phosphate [cytosol] + ADP [cytosol] + KDO(2)-lipid IV(A) [periplasm] + H+ [cytosol]
   Genes: UM146_12980

184. L-lactate reversible transport via proton symport (periplasm) (L-LACt2rpp)
   H+ [periplasm] + L-Lactate [periplasm] <=> L-Lactate [cytosol] + H+ [cytosol]
   Genes: UM146_01525

185. L-alanyl-D-glutamate transport in via proton symport (periplasm) (LALADGLUtpp)
   L-alanine-D-glutamate [periplasm] + H+ [periplasm] => L-alanine-D-glutamate [cytosol] + H+ [cytosol]
   Genes: UM146_08980 or UM146_17615 or UM146_20890 or UM146_14060

186. L-alanyl-L-glutamate transport in via proton symport (periplasm) (LALALGLUtpp)
   L-alanine-L-glutamate [periplasm] + H+ [periplasm] => L-alanine-L-glutamate [cytosol] + H+ [cytosol]
   Genes: UM146_08980 or UM146_17615 or UM146_20890 or UM146_14060

187. L-leucine transport via ABC system (periplasm) (LEUabcpp)
   L-Leucine [periplasm] + H2O [cytosol] + ATP [cytosol] => Phosphate [cytosol] + ADP [cytosol] + L-Leucine [cytosol] + H+ [cytosol]
   Genes: (UM146_17360 and UM146_17365 and UM146_17375 and UM146_17395 and UM146_17370) or (UM146_17360 and UM146_17365 and UM146_17375 and UM146_17380 and UM146_17370)

188. L-leucine reversible transport via proton symport (periplasm) (LEUt2rpp)
   L-Leucine [periplasm] + H+ [periplasm] <=> L-Leucine [cytosol] + H+ [cytosol]
   Genes: UM146_15355

189. Lipoate transport via proton symport (periplasm) (LIPOt2pp)
   H+ [periplasm] + Lipoate [periplasm] => Lipoate [cytosol] + H+ [cytosol]

190. L-Lyxose transport via proton symport (periplasm) (LYXt2pp)
   H+ [periplasm] + L-Lyxose [periplasm] => L-Lyxose [cytosol] + H+ [cytosol]
   Genes: UM146_19765

191. D-Malate transport via proton symport (2 H) (periplasm) (MALDt2_2pp)
   D-Malate [periplasm] + 2 H+ [periplasm] => D-Malate [cytosol] + 2 H+ [cytosol]
   Genes: UM146_17795

192. maltohexaose transport via ABC system (periplasm) (MALTHXabcpp)
   H2O [cytosol] + ATP [cytosol] + Maltohexaose [periplasm] => Phosphate [cytosol] + Maltohexaose [cytosol] + H+ [cytosol] + ADP [cytosol]
   Genes: UM146_20285 and UM146_20280 and UM146_20275 and UM146_20295

193. maltopentaose transport via ABC system (periplasm) (MALTPTabcpp)
   H2O [cytosol] + ATP [cytosol] + Maltopentaose [periplasm] => Phosphate [cytosol] + Maltopentaose [cytosol] + H+ [cytosol] + ADP [cytosol]
   Genes: UM146_20285 and UM146_20280 and UM146_20275 and UM146_20295

194. Maltotriose transport via ABC system (periplasm) (MALTTRabcpp), EC 3.6.3
   H2O [cytosol] + ATP [cytosol] + Maltotriose [periplasm] => Phosphate [cytosol] + H+ [cytosol] + ADP [cytosol] + Maltotriose [cytosol]
   Genes: UM146_20285 and UM146_20280 and UM146_20275 and UM146_20295

195. maltotetraose transport via ABC system (periplasm) (MALTTTRabcpp), EC 3.6.3
   H2O [cytosol] + ATP [cytosol] + Maltotetraose [periplasm] => Phosphate [cytosol] + Maltotetraose [cytosol] + H+ [cytosol] + ADP [cytosol]
   Genes: UM146_20285 and UM146_20280 and UM146_20275 and UM146_20295

196. maltose transport via ABC system (periplasm) (MALTabcpp), EC 3.6.3.19
   H2O [cytosol] + Maltose [periplasm] + ATP [cytosol] => Phosphate [cytosol] + Maltose [cytosol] + H+ [cytosol] + ADP [cytosol]
   Genes: UM146_20285 and UM146_20280 and UM146_20275 and UM146_20295

197. maltose transport via PEP:Pyr PTS (periplasm) (MALTptspp)
   Phosphoenolpyruvate [cytosol] + Maltose [periplasm] => Maltose 6'-phosphate [cytosol] + Pyruvate [cytosol]
   Genes: UM146_04535 and UM146_09050 and UM146_04545 and UM146_04540

198. Mannose-6-phosphate transport via phosphate antiport (periplasm) (MAN6Pt6_2pp)
   2 Phosphate [cytosol] + D-Mannose 6-phosphate [periplasm] => 2 Phosphate [periplasm] + D-Mannose 6-phosphate [cytosol]
   Genes: UM146_18540

199. D-mannose transport via PEP:Pyr PTS (periplasm) (MANptspp)
   Phosphoenolpyruvate [cytosol] + D-Mannose [periplasm] => D-Mannose 6-phosphate [cytosol] + Pyruvate [cytosol]
   Genes: UM146_08085 and UM146_08080 and UM146_08075 and UM146_04545 and UM146_04540

200. melibiose transport in via antiport (periplasm) (MELIBt3ipp)
   Melibiose [cytosol] + H+ [periplasm] => Melibiose [periplasm] + H+ [cytosol]
   Genes: UM146_09380

201. Methanol reversible transport via diffusion (periplasm) (MEOHtrpp)
   Methanol [periplasm] <=> Methanol [cytosol]
   Genes: none (spontaneous)

202. D-methionine transport via ABC system (periplasm) (METDabcpp)
   H2O [cytosol] + D-Methionine [periplasm] + ATP [cytosol] => Phosphate [cytosol] + D-Methionine [cytosol] + H+ [cytosol] + ADP [cytosol]
   Genes: UM146_23800 and UM146_23805 and UM146_23795

203. L-methionine S-oxide transport via ABC system (periplasm) (METSOX1abcpp)
   H2O [cytosol] + ATP [cytosol] + L-Methionine Sulfoxide [periplasm] => Phosphate [cytosol] + H+ [cytosol] + ADP [cytosol] + L-Methionine Sulfoxide [cytosol]

204. L-methionine R-oxide transport via ABC system (periplasm) (METSOX2abcpp)
   H2O [cytosol] + L-methionine-R-sulfoxide [periplasm] + ATP [cytosol] => Phosphate [cytosol] + L-methionine-R-sulfoxide [cytosol] + H+ [cytosol] + ADP [cytosol]

205. L-methionine transport via ABC system (periplasm) (METabcpp)
   H2O [cytosol] + L-Methionine [periplasm] + ATP [cytosol] => Phosphate [cytosol] + L-Methionine [cytosol] + H+ [cytosol] + ADP [cytosol]
   Genes: UM146_23800 and UM146_23805 and UM146_23795

206. mannitol transport via PEP:Pyr PTS (periplasm) (MNLptspp)
   Phosphoenolpyruvate [cytosol] + D-Mannitol [periplasm] => D-Mannitol 1-phosphate [cytosol] + Pyruvate [cytosol]
   Genes: UM146_18140 and UM146_04545 and UM146_04540

207. manganese (Mn+2) transport in via proton symport (periplasm) (MNt2pp)
   Mn2+ [periplasm] + H+ [periplasm] => Mn2+ [cytosol] + H+ [cytosol]
   Genes: UM146_04640

208. methanesulfonate transport via ABC system (periplasm) (MSO3abcpp)
   H2O [cytosol] + methanesulfonate [periplasm] + ATP [cytosol] => Phosphate [cytosol] + methanesulfonate [cytosol] + H+ [cytosol] + ADP [cytosol]
   Genes: ssuA and UM146_12880 and UM146_12875

209. Nicotinic acid uptake (periplasm) (NACtpp)
   Nicotinate [periplasm] => Nicotinate [cytosol]

210. NMN permease (periplasm) (NMNPtpp)
   NMN [periplasm] => NMN [cytosol]
   Genes: UM146_13900

211. NMN transport via NMN glycohydrolase (periplasm) (NMNt7pp), EC 3.2.2.14
   H2O [cytosol] + NMN [periplasm] => Nicotinamide [cytosol] + H+ [cytosol] + alpha-D-Ribose 5-phosphate [cytosol]

212. Orotate transport via proton symport (2 H) (periplasm) (OROTt2_2pp)
   Orotate [periplasm] + 2 H+ [periplasm] => 2 H+ [cytosol] + Orotate [cytosol]
   Genes: UM146_17795

213. phosphatidate transport via ABC system (n-C12:0, periplasm) (PA120abcpp)
   H2O [cytosol] + 1,2-didodecanoyl-sn-glycerol 3-phosphate [cytosol] + ATP [cytosol] => Phosphate [cytosol] + H+ [cytosol] + 1,2-didodecanoyl-sn-glycerol 3-phosphate [periplasm] + ADP [cytosol]
   Genes: UM146_12980

214. phosphatidate transport via ABC system (n-C14:0, periplasm) (PA140abcpp)
   H2O [cytosol] + 1,2-ditetradecanoyl-sn-glycerol 3-phosphate [cytosol] + ATP [cytosol] => Phosphate [cytosol] + ADP [cytosol] + H+ [cytosol] + 1,2-ditetradecanoyl-sn-glycerol 3-phosphate [periplasm]
   Genes: UM146_12980

215. phosphatidate transport via ABC system (n-C14:1, periplasm) (PA141abcpp)
   1,2-ditetradec-7-enoyl-sn-glycerol 3-phosphate [cytosol] + ATP [cytosol] + H2O [cytosol] => Phosphate [cytosol] + H+ [cytosol] + 1,2-ditetradec-7-enoyl-sn-glycerol 3-phosphate [periplasm] + ADP [cytosol]
   Genes: UM146_12980

216. phosphatidate transport via ABC system (n-C16:0, periplasm) (PA160abcpp)
   H2O [cytosol] + 1,2-dihexadecanoyl-sn-glycerol 3-phosphate [cytosol] + ATP [cytosol] => Phosphate [cytosol] + 1,2-dihexadecanoyl-sn-glycerol 3-phosphate [periplasm] + H+ [cytosol] + ADP [cytosol]
   Genes: UM146_12980

217. phosphatidate transport via ABC system (n-C16:1, periplasm) (PA161abcpp)
   H2O [cytosol] + 1,2-dihexadec-9-enoyl-sn-glycerol 3-phosphate [cytosol] + ATP [cytosol] => Phosphate [cytosol] + 1,2-dihexadec-9-enoyl-sn-glycerol 3-phosphate [periplasm] + H+ [cytosol] + ADP [cytosol]
   Genes: UM146_12980

218. phosphatidate transport via ABC system (n-C18:0, periplasm) (PA180abcpp)
   H2O [cytosol] + 1,2-dioctadecanoyl-sn-glycerol 3-phosphate [cytosol] + ATP [cytosol] => Phosphate [cytosol] + 1,2-dioctadecanoyl-sn-glycerol 3-phosphate [periplasm] + H+ [cytosol] + ADP [cytosol]
   Genes: UM146_12980

219. phosphatidate transport via ABC system (n-C18:1, periplasm) (PA181abcpp)
   H2O [cytosol] + 1,2-dioctadec-11-enoyl-sn-glycerol 3-phosphate [cytosol] + ATP [cytosol] => Phosphate [cytosol] + 1,2-dioctadec-11-enoyl-sn-glycerol 3-phosphate [periplasm] + ADP [cytosol] + H+ [cytosol]
   Genes: UM146_12980

220. phenylacetaldehyde reversible transport via proton symport (periplasm) (PACALDt2rpp)
   H+ [periplasm] + Phenylacetaldehyde [periplasm] <=> Phenylacetaldehyde [cytosol] + H+ [cytosol]

221. phosphatidylethanolamine transport via ABC system (n-C12:0, periplasm) (PE120abcpp)
   H2O [cytosol] + phosphatidylethanolamine (didodecanoyl, n-C12:0) [cytosol] + ATP [cytosol] => Phosphate [cytosol] + phosphatidylethanolamine (didodecanoyl, n-C12:0) [periplasm] + H+ [cytosol] + ADP [cytosol]
   Genes: UM146_12980

222. phosphatidylethanolamine transport via ABC system (n-C14:0, periplasm) (PE140abcpp)
   phosphatidylethanolamine (ditetradecanoyl, n-C14:0) [cytosol] + H2O [cytosol] + ATP [cytosol] => Phosphate [cytosol] + phosphatidylethanolamine (ditetradecanoyl, n-C14:0) [periplasm] + H+ [cytosol] + ADP [cytosol]
   Genes: UM146_12980

223. phosphatidylethanolamine transport via ABC system (n-C14:1, periplasm) (PE141abcpp)
   H2O [cytosol] + phosphatidylethanolamine (ditetradec-7-enoyl, n-C14:1) [cytosol] + ATP [cytosol] => Phosphate [cytosol] + phosphatidylethanolamine (ditetradec-7-enoyl, n-C14:1) [periplasm] + H+ [cytosol] + ADP [cytosol]
   Genes: UM146_12980

224. phosphatidylethanolamine transport via ABC system (n-C16:0, periplasm) (PE160abcpp)
   H2O [cytosol] + phosphatidylethanolamine (dihexadecanoyl, n-C16:0) [cytosol] + ATP [cytosol] => Phosphate [cytosol] + phosphatidylethanolamine (dihexadecanoyl, n-C16:0) [periplasm] + H+ [cytosol] + ADP [cytosol]
   Genes: UM146_12980

225. phosphatidylethanolamine transport via ABC system (n-C16:1, periplasm) (PE161abcpp)
   phosphatidylethanolamine (dihexadec-9enoyl, n-C16:1) [cytosol] + H2O [cytosol] + ATP [cytosol] => Phosphate [cytosol] + phosphatidylethanolamine (dihexadec-9enoyl, n-C16:1) [periplasm] + H+ [cytosol] + ADP [cytosol]
   Genes: UM146_12980

226. phosphatidylethanolamine transport via ABC system (n-C18:0, periplasm) (PE180abcpp)
   phosphatidylethanolamine (dioctadecanoyl, n-C18:0) [cytosol] + ATP [cytosol] + H2O [cytosol] => Phosphate [cytosol] + phosphatidylethanolamine (dioctadecanoyl, n-C18:0) [periplasm] + H+ [cytosol] + ADP [cytosol]
   Genes: UM146_12980

227. phosphatidylethanolamine transport via ABC system (n-C18:1, periplasm) (PE181abcpp)
   phosphatidylethanolamine (dioctadec-11-enoyl, n-C18:1) [cytosol] + ATP [cytosol] + H2O [cytosol] => Phosphate [cytosol] + H+ [cytosol] + phosphatidylethanolamine (dioctadec-11-enoyl, n-C18:1) [periplasm] + ADP [cytosol]
   Genes: UM146_12980

228. phosphatidylglycerol transport via ABC system (n-C12:0, periplasm) (PG120abcpp)
   H2O [cytosol] + Phosphatidylglycerol (didodecanoyl, n-C12:0) [cytosol] + ATP [cytosol] => Phosphate [cytosol] + Phosphatidylglycerol (didodecanoyl, n-C12:0) [periplasm] + ADP [cytosol] + H+ [cytosol]
   Genes: UM146_12980

229. phosphatidylglycerol transport via ABC system (n-C14:0, periplasm) (PG140abcpp)
   Phosphatidylglycerol (ditetradecanoyl, n-C14:0) [cytosol] + H2O [cytosol] + ATP [cytosol] => Phosphate [cytosol] + Phosphatidylglycerol (ditetradecanoyl, n-C14:0) [periplasm] + H+ [cytosol] + ADP [cytosol]
   Genes: UM146_12980

230. phosphatidylglycerol transport via ABC system (n-C14:1, periplasm) (PG141abcpp)
   H2O [cytosol] + Phosphatidylglycerol (ditetradec-7-enoyl, n-C14:1) [cytosol] + ATP [cytosol] => Phosphate [cytosol] + ADP [cytosol] + H+ [cytosol] + Phosphatidylglycerol (ditetradec-7-enoyl, n-C14:1) [periplasm]
   Genes: UM146_12980

231. phosphatidylglycerol transport via ABC system (n-C16:0, periplasm) (PG160abcpp)
   H2O [cytosol] + Phosphatidylglycerol (dihexadecanoyl, n-C16:0) [cytosol] + ATP [cytosol] => Phosphate [cytosol] + Phosphatidylglycerol (dihexadecanoyl, n-C16:0) [periplasm] + H+ [cytosol] + ADP [cytosol]
   Genes: UM146_12980

232. phosphatidylglycerol transport via ABC system (n-C16:1, periplasm) (PG161abcpp)
   H2O [cytosol] + Phosphatidylglycerol (dihexadec-9-enoyl, n-C16:1) [cytosol] + ATP [cytosol] => Phosphate [cytosol] + Phosphatidylglycerol (dihexadec-9-enoyl, n-C16:1) [periplasm] + ADP [cytosol] + H+ [cytosol]
   Genes: UM146_12980

233. phosphatidylglycerol transport via ABC system (n-C18:0, periplasm) (PG180abcpp)
   H2O [cytosol] + Phosphatidylglycerol (dioctadecanoyl, n-C18:0) [cytosol] + ATP [cytosol] => Phosphate [cytosol] + Phosphatidylglycerol (dioctadecanoyl, n-C18:0) [periplasm] + H+ [cytosol] + ADP [cytosol]
   Genes: UM146_12980

234. phosphatidylglycerol transport via ABC system (n-C18:1, periplasm) (PG181abcpp)
   H2O [cytosol] + Phosphatidylglycerol (dioctadec-11-enoyl, n-C18:1) [cytosol] + ATP [cytosol] => Phosphate [cytosol] + Phosphatidylglycerol (dioctadec-11-enoyl, n-C18:1) [periplasm] + ADP [cytosol] + H+ [cytosol]
   Genes: UM146_12980

235. phosphatidylglycerophosphate transport via ABC system (n-C12:0, periplasm) (PGP120abcpp)
   Phosphatidylglycerophosphate (didodecanoyl, n-C12:0) [cytosol] + ATP [cytosol] + H2O [cytosol] => Phosphate [cytosol] + Phosphatidylglycerophosphate (didodecanoyl, n-C12:0) [periplasm] + H+ [cytosol] + ADP [cytosol]
   Genes: UM146_12980

236. phosphatidylglycerophosphate transport via ABC system (n-C14:0, periplasm) (PGP140abcpp)
   H2O [cytosol] + Phosphatidylglycerophosphate (ditetradecanoyl, n-C14:0) [cytosol] + ATP [cytosol] => Phosphate [cytosol] + Phosphatidylglycerophosphate (ditetradecanoyl, n-C14:0) [periplasm] + H+ [cytosol] + ADP [cytosol]
   Genes: UM146_12980

237. phosphatidylglycerophosphate transport via ABC system (n-C14:1, periplasm) (PGP141abcpp)
   Phosphatidylglycerophosphate (ditetradec-7-enoyl, n-C14:1) [cytosol] + H2O [cytosol] + ATP [cytosol] => Phosphate [cytosol] + Phosphatidylglycerophosphate (ditetradec-7-enoyl, n-C14:1) [periplasm] + H+ [cytosol] + ADP [cytosol]
   Genes: UM146_12980

238. phosphatidylglycerophosphate transport via ABC system (n-C16:0, periplasm) (PGP160abcpp)
   H2O [cytosol] + Phosphatidylglycerophosphate (dihexadecanoyl, n-C16:0) [cytosol] + ATP [cytosol] => Phosphate [cytosol] + H+ [cytosol] + Phosphatidylglycerophosphate (dihexadecanoyl, n-C16:0) [periplasm] + ADP [cytosol]
   Genes: UM146_12980

239. phosphatidylglycerophosphate transport via ABC system (n-C16:1, periplasm) (PGP161abcpp)
   H2O [cytosol] + Phosphatidylglycerophosphate (dihexadec-9-enoyl, n-C16:1) [cytosol] + ATP [cytosol] => Phosphate [cytosol] + Phosphatidylglycerophosphate (dihexadec-9-enoyl, n-C16:1) [periplasm] + H+ [cytosol] + ADP [cytosol]
   Genes: UM146_12980

240. phosphatidylglycerophosphate transport via ABC system (n-C18:0, periplasm) (PGP180abcpp)
   H2O [cytosol] + Phosphatidylglycerophosphate (dioctadecanoyl, n-C18:0) [cytosol] + ATP [cytosol] => Phosphate [cytosol] + Phosphatidylglycerophosphate (dioctadecanoyl, n-C18:0) [periplasm] + H+ [cytosol] + ADP [cytosol]
   Genes: UM146_12980

241. phosphatidylglycerophosphate transport via ABC system (n-C18:1, periplasm) (PGP181abcpp)
   H2O [cytosol] + Phosphatidylglycerophosphate (dioctadec-11-enoyl, n-C18:1) [cytosol] + ATP [cytosol] => Phosphate [cytosol] + Phosphatidylglycerophosphate (dioctadec-11-enoyl, n-C18:1) [periplasm] + H+ [cytosol] + ADP [cytosol]
   Genes: UM146_12980

242. protoheme transport via ABC system (periplasm) (PHEMEabcpp), EC 3.6.3.41
   H2O [cytosol] + Protoheme [cytosol] + ATP [cytosol] => Phosphate [cytosol] + Protoheme [periplasm] + H+ [cytosol] + ADP [cytosol]
   Genes: UM146_05800 and UM146_05805 and UM146_05810 and UM146_05815 and UM146_05820

243. L-phenylalanine reversible transport via proton symport (periplasm) (PHEt2rpp)
   L-Phenylalanine [periplasm] + H+ [periplasm] <=> H+ [cytosol] + L-Phenylalanine [cytosol]
   Genes: UM146_09675 or UM146_23340 or UM146_14635

244. Pantothenate sodium symporter (periplasm) (PNTOt4pp)
   Sodium [periplasm] + (R)-Pantothenate [periplasm] => (R)-Pantothenate [cytosol] + Sodium [cytosol]
   Genes: UM146_00075

245. propanal transport via channel (periplasm) (PPALtpp)
   Propanal [cytosol] <=> Propanal [periplasm]

246. Na+/Propionate symporter (periplasm) (PPAt4pp)
   Propionate (n-C3:0) [periplasm] + Sodium [periplasm] => Propionate (n-C3:0) [cytosol] + Sodium [cytosol]
   Genes: UM146_12530

247. 3-phenylpropionate transport via proton symport, reversible (periplasm) (PPPNt2rpp)
   Phenylpropanoate [periplasm] + H+ [periplasm] <=> H+ [cytosol] + Phenylpropanoate [cytosol]
   Genes: UM146_04010

248. L-Prolinylglycine (Pro-Gly) transport via ABC system (periplasm) (PROGLYabcpp)
   H2O [cytosol] + L-Prolinylglycine [periplasm] + ATP [cytosol] => Phosphate [cytosol] + L-Prolinylglycine [cytosol] + H+ [cytosol] + ADP [cytosol]
   Genes: UM146_17890 and UM146_17885 and UM146_17880 and UM146_17875 and UM146_17870

249. L-proline transport via ABC system (periplasm) (PROabcpp)
   H2O [cytosol] + ATP [cytosol] + L-Proline [periplasm] => Phosphate [cytosol] + ADP [cytosol] + L-Proline [cytosol] + H+ [cytosol]
   Genes: UM146_03195 and UM146_03190 and UM146_03185

250. L-proline reversible transport via proton symport (periplasm) (PROt2rpp)
   L-Proline [periplasm] + H+ [periplasm] <=> L-Proline [cytosol] + H+ [cytosol]
   Genes: UM146_20790

251. Na+/Proline-L symporter (periplasm) (PROt4pp)
   L-Proline [periplasm] + Sodium [periplasm] => L-Proline [cytosol] + Sodium [cytosol]
   Genes: UM146_12530

252. putrescine transport via ABC system (periplasm) (PTRCabcpp), EC 3.6.3.31
   H2O [cytosol] + Putrescine [periplasm] + ATP [cytosol] => Phosphate [cytosol] + ADP [cytosol] + H+ [cytosol] + Putrescine [cytosol]
   Genes: (UM146_13380 and UM146_13375 and UM146_13370 and UM146_13365) or (UM146_11690 and UM146_11695 and UM146_11700 and UM146_11705) or (UM146_09825 and UM146_09820 and UM146_09815 and UM146_09810)

253. putrescine/ornithine antiporter (periplasm) (PTRCORNt7pp)
   Ornithine [cytosol] + Putrescine [periplasm] <=> Ornithine [periplasm] + Putrescine [cytosol]
   Genes: UM146_14110

254. arginine/ornithine antiporter (periplasm) (ARGORNt7pp)
   Ornithine [cytosol] + L-Arginine [periplasm] <=> Ornithine [periplasm] + L-Arginine [cytosol]
   Genes: UM146_09140

255. Arginine/agmatine antiport (periplasm) (ARGAGMt7pp)
   Agmatine [cytosol] + L-Arginine [periplasm] <=> Agmatine [periplasm] + L-Arginine [cytosol]
   Genes: UM146_20810

256. L-arginine transport out via proton antiport (cytoplasm to periplasm) (ARGt3pp)
   L-Arginine [cytosol] + H+ [periplasm] => H+ [cytosol] + L-Arginine [periplasm]
   Genes: UM146_01930

257. L-arginine transport via ABC system (periplasm) (ARGabcpp), EC 3.6.3.21
   H2O [cytosol] + L-Arginine [periplasm] + ATP [cytosol] => Phosphate [cytosol] + L-Arginine [cytosol] + H+ [cytosol] + ADP [cytosol]
   Genes: (UM146_05260 and UM146_05275 and UM146_05280 and UM146_05270) or (UM146_13335 and UM146_13350 and UM146_13345 and UM146_13330 and UM146_13340)

258. ornithine transport via ABC system (periplasm) (ORNabcpp), EC 3.6.3.21
   H2O [cytosol] + Ornithine [periplasm] + ATP [cytosol] => Phosphate [cytosol] + Ornithine [cytosol] + H+ [cytosol] + ADP [cytosol]
   Genes: UM146_05260 and UM146_05275 and UM146_05280 and UM146_05270

259. putrescine transport in via proton symport (PTRCt2pp)
   Putrescine [periplasm] + H+ [periplasm] => Putrescine [cytosol] + H+ [cytosol]
   Genes: puuP or UM146_14110

260. pyridoxamine import (PYDAMtpp)
   Pyridoxamine [periplasm] => Pyridoxamine [cytosol]

261. pyridoxine import (PYDXNtpp)
   Pyridoxine [periplasm] => Pyridoxine [cytosol]

262. pyridoxal import (PYDXtpp)
   Pyridoxal [periplasm] => Pyridoxal [cytosol]

263. Quinate transport (periplasm) (QUIN2tpp)
   Quinate [periplasm] <=> Quinate [cytosol]

264. D-ribose transport via ABC system (periplasm) (RIBabcpp), EC 3.6.3.17
   H2O [cytosol] + D-Ribose [periplasm] + ATP [cytosol] => Phosphate [cytosol] + D-Ribose [cytosol] + H+ [cytosol] + ADP [cytosol]
   Genes: (UM146_21415 and UM146_21400 and UM146_21405 and UM146_21410) or (UM146_18935 and UM146_18945 and UM146_18940 and UM146_18930) or (UM146_20670 and UM146_20675 and alsC)

265. L-rhamnose transport via proton symport (periplasm) (RMNtpp)
   L-Rhamnose [periplasm] + H+ [periplasm] => H+ [cytosol] + L-Rhamnose [cytosol]
   Genes: UM146_19765

266. D-sorbitol transport via PEP:Pyr PTS (periplasm) (SBTptspp)
   D-Sorbitol [periplasm] + Phosphoenolpyruvate [cytosol] => Pyruvate [cytosol] + D-Sorbitol 6-phosphate [cytosol]
   Genes: UM146_04545 and UM146_04540 and UM146_03080 and UM146_03070 and UM146_03075

267. L-serine reversible transport via proton symport (periplasm) (SERt2rpp)
   L-Serine [periplasm] + H+ [periplasm] <=> L-Serine [cytosol] + H+ [cytosol]
   Genes: UM146_02585 or UM146_00750

268. L-serine via sodium symport (periplasm) (SERt4pp)
   L-Serine [periplasm] + Sodium [periplasm] => L-Serine [cytosol] + Sodium [cytosol]
   Genes: UM146_00870

269. shikimate transport in via proton symport (periplasm) (SKMt2pp)
   Shikimate [periplasm] + H+ [periplasm] => Shikimate [cytosol] + H+ [cytosol]
   Genes: UM146_07230

270. sucrose transport via PEP:Pyr  (periplasm) (SUCptspp)
   Sucrose [periplasm] + Phosphoenolpyruvate [cytosol] => Pyruvate [cytosol] + Sucrose 6-phosphate [cytosol]
   Genes: UM146_04535 and UM146_04485 and UM146_04545 and UM146_04540

271. sulfoacetate transport via ABC system (periplasm) (SULFACabcpp)
   H2O [cytosol] + sulfoacetate [periplasm] + ATP [cytosol] => Phosphate [cytosol] + sulfoacetate [cytosol] + H+ [cytosol] + ADP [cytosol]
   Genes: ssuA and UM146_12880 and UM146_12875

272. D-tartrate transport via proton symport (3 H) (periplasm) (TARTt2_3pp)
   D-tartrate [periplasm] + 3 H+ [periplasm] => 3 H+ [cytosol] + D-tartrate [cytosol]
   Genes: UM146_20850

273. taurine transport via ABC system (periplasm) (TAURabcpp), EC 3.6.3.36
   H2O [cytosol] + Taurine [periplasm] + ATP [cytosol] => Phosphate [cytosol] + Taurine [cytosol] + H+ [cytosol] + ADP [cytosol]
   Genes: UM146_15535 and UM146_15530 and UM146_15525

274. thiol:disulfide reductase (DsbC) (TDSR1)
   fused thiol:disulfide interchange protein (reduced) [cytosol] + protein disulfide isomerase II (oxidized) [periplasm] => protein disulfide isomerase II (reduced) [periplasm] + fused thiol:disulfide interchange protein (oxidized) [cytosol]
   Genes: UM146_02055 and UM146_20920

275. thiol:disulfide reductase (DsbG) (TDSR2)
   fused thiol:disulfide interchange protein (reduced) [cytosol] + periplasmic disulfide isomerase/thiol-disulphide oxidase (oxidized) [periplasm] => periplasmic disulfide isomerase/thiol-disulphide oxidase (reduced) [periplasm] + fused thiol:disulfide interchange protein (oxidized) [cytosol]
   Genes: UM146_20920 and UM146_14480

276. thymidine transport in via proton symport (periplasm) (THMDt2pp)
   Thymidine [periplasm] + H+ [periplasm] => Thymidine [cytosol] + H+ [cytosol]
   Genes: UM146_04635 or UM146_01690

277. thymidine transport in via proton symport, reversible (periplasm) (THMDt2rpp)
   Thymidine [periplasm] + H+ [periplasm] <=> Thymidine [cytosol] + H+ [cytosol]
   Genes: UM146_04595

278. thiamine transport via ABC system (periplasm) (THMabcpp)
   H2O [cytosol] + Thiamin [periplasm] + ATP [cytosol] => Phosphate [cytosol] + Thiamin [cytosol] + H+ [cytosol] + ADP [cytosol]
   Genes: UM146_23135 and UM146_23130 and UM146_23125

279. thymine transport out via proton antiport (periplasm) (THYMt3pp)
   H+ [periplasm] + Thymine [cytosol] => Thymine [periplasm] + H+ [cytosol]

280. trehalose transport via PEP:Pyr PTS (periplasm) (TREptspp), EC 2.7.1.69
   Trehalose [periplasm] + Phosphoenolpyruvate [cytosol] => Pyruvate [cytosol] + alpha,alpha'-Trehalose 6-phosphate [cytosol]
   Genes: UM146_04535 and UM146_04545 and UM146_04540 and UM146_21465

281. L-tryptophan reversible transport via proton symport (periplasm) (TRPt2rpp)
   L-Tryptophan [periplasm] + H+ [periplasm] <=> L-Tryptophan [cytosol] + H+ [cytosol]
   Genes: UM146_00565 or UM146_18735 or UM146_09675 or UM146_23340

282. L-tyrosine reversible transport via proton symport (periplasm) (TYRt2rpp)
   H+ [periplasm] + L-Tyrosine [periplasm] <=> L-Tyrosine [cytosol] + H+ [cytosol]
   Genes: UM146_09675 or UM146_07635 or UM146_23340 or UM146_14635

283. uracil transport in via proton symport (periplasm) (URAt2pp)
   H+ [periplasm] + Uracil [periplasm] => H+ [cytosol] + Uracil [cytosol]
   Genes: UM146_04240

284. uracil transport in via proton symport, reversible (periplasm) (URAt2rpp)
   Uracil [periplasm] + H+ [periplasm] <=> H+ [cytosol] + Uracil [cytosol]
   Genes: UM146_12580

285. Urea transport via facilitate diffusion (periplasm) (UREAtpp)
   Urea [periplasm] <=> Urea [cytosol]
   Genes: UM146_19865

286. uridine transport in via proton symport (periplasm) (URIt2pp)
   Uridine [periplasm] + H+ [periplasm] => Uridine [cytosol] + H+ [cytosol]
   Genes: UM146_04635 or UM146_01690

287. uridine transport in via proton symport, reversible (periplasm) (URIt2rpp)
   Uridine [periplasm] + H+ [periplasm] <=> Uridine [cytosol] + H+ [cytosol]
   Genes: UM146_04595

288. L-valine transport via ABC system (periplasm) (VALabcpp)
   H2O [cytosol] + L-Valine [periplasm] + ATP [cytosol] => Phosphate [cytosol] + L-Valine [cytosol] + H+ [cytosol] + ADP [cytosol]
   Genes: UM146_17360 and UM146_17365 and UM146_17375 and UM146_17395 and UM146_17370

289. L-valine reversible transport via proton symport (periplasm) (VALt2rpp)
   L-Valine [periplasm] + H+ [periplasm] <=> L-Valine [cytosol] + H+ [cytosol]
   Genes: UM146_15355 or (UM146_03170 and UM146_03175)

290. xanthine transport in via proton symport (periplasm) (XANt2pp)
   Xanthine [periplasm] + H+ [periplasm] => Xanthine [cytosol] + H+ [cytosol]
   Genes: UM146_18425 or UM146_02110

291. xanthine reversible transport (periplasm) (XANtpp)
   Xanthine [periplasm] <=> Xanthine [cytosol]

292. Xanthosine transport via proton symport (periplasm) (XTSNt2rpp)
   Xanthosine [periplasm] + H+ [periplasm] <=> Xanthosine [cytosol] + H+ [cytosol]
   Genes: UM146_04595

293. L-xylulose transport in via proton symport (periplasm) (XYLUt2pp)
   L-Xylulose [periplasm] + H+ [periplasm] => L-Xylulose [cytosol] + H+ [cytosol]
   Genes: UM146_18060 and UM146_18065 and yiaO

294. D-xylose transport via ABC system (periplasm) (XYLabcpp)
   H2O [cytosol] + D-Xylose [periplasm] + ATP [cytosol] => Phosphate [cytosol] + D-Xylose [cytosol] + H+ [cytosol] + ADP [cytosol]
   Genes: UM146_18000 and UM146_18005 and UM146_18010

295. 4-hydroxy-L-threonine transport (4HTHRtrpp)
   H+ [periplasm] + 4-Hydroxy-L-threonine [periplasm] <=> 4-Hydroxy-L-threonine [cytosol] + H+ [cytosol]
   Genes: UM146_00750

296. 1-deoxy-d-xyluose transport (DXYLUDtpp)
   1-deoxy-D-xylulose [periplasm] + H+ [periplasm] => 1-deoxy-D-xylulose [cytosol] + H+ [cytosol]

297. N-Acetyl-D-galactosamine transport via PEP:Pyr PTS  (periplasm) (ACGALptspp)
   N-Acetyl-D-galactosamine [periplasm] + Phosphoenolpyruvate [cytosol] => N Acetyl D galactosamine 6 phosphate [cytosol] + Pyruvate [cytosol]
   Genes: UM146_00695 and UM146_00690 and UM146_00685 and UM146_00680 and UM146_00675

298. L-arabinose transport via ABC system (periplasm) (ARBabcpp), EC 3.6.3.17
   H2O [cytosol] + L-Arabinose [periplasm] + ATP [cytosol] => Phosphate [cytosol] + L-Arabinose [cytosol] + H+ [cytosol] + ADP [cytosol]
   Genes: UM146_07665 and UM146_07670 and UM146_07675

299. L-arabinose transport via proton symport (periplasm) (ARBt2rpp)
   L-Arabinose [periplasm] + H+ [periplasm] <=> L-Arabinose [cytosol] + H+ [cytosol]
   Genes: UM146_02220

300. L-arabinose transport via proton antiport (periplasm) (ARBt3ipp)
   L-Arabinose [cytosol] + H+ [periplasm] => L-Arabinose [periplasm] + H+ [cytosol]
   Genes: UM146_09380

301. Lysine/Cadaverine antiporter (periplasm) (CADVtpp)
   L-Lysine [periplasm] + 1,5-Diaminopentane [cytosol] + H+ [periplasm] => L-Lysine [cytosol] + H+ [cytosol] + 1,5-Diaminopentane [periplasm]
   Genes: UM146_20900

302. L-lysine transport out via proton antiport (cytoplasm to periplasm) (LYSt3pp)
   L-Lysine [cytosol] + H+ [periplasm] => L-Lysine [periplasm] + H+ [cytosol]
   Genes: UM146_01930

303. L-lysine transport via ABC system (periplasm) (LYSabcpp), EC 3.6.3.21
   H2O [cytosol] + L-Lysine [periplasm] + ATP [cytosol] => Phosphate [cytosol] + L-Lysine [cytosol] + H+ [cytosol] + ADP [cytosol]
   Genes: UM146_05260 and UM146_05275 and UM146_05280 and UM146_05270

304. L-lysine transport in via proton symport (periplasm) (LYSt2pp)
   L-Lysine [periplasm] + H+ [periplasm] => L-Lysine [cytosol] + H+ [cytosol]
   Genes: UM146_06010

305. D-carnitine transport via ABC system (periplasm) (CRNDabcpp)
   H2O [cytosol] + D-Carnitine [periplasm] + ATP [cytosol] => Phosphate [cytosol] + H+ [cytosol] + D-Carnitine [cytosol] + ADP [cytosol]
   Genes: UM146_03195 and UM146_03190 and UM146_03185

306. D-carnitine outward transport (H+ antiport) (CRNDt2rpp)
   D-Carnitine [periplasm] + H+ [periplasm] <=> H+ [cytosol] + D-Carnitine [cytosol]
   Genes: UM146_20790

307. L-carnitine/D-carnitine antiporter (periplasm) (CRNt8pp)
   L-Carnitine [periplasm] + D-Carnitine [cytosol] => L-Carnitine [cytosol] + D-Carnitine [periplasm]
   Genes: UM146_22980

308. L-cysteine export via ABC system (cytoplasm to periplasm) (CYSabc2pp), EC 3.6.3.21
   L-Cysteine [cytosol] + ATP [cytosol] + H2O [cytosol] => Phosphate [cytosol] + H+ [cytosol] + L-Cysteine [periplasm] + ADP [cytosol]
   Genes: UM146_13105 and UM146_13100

309. L-cysteine uptake via ABC system (periplasm) (CYSabcpp), EC 3.6.3.21
   H2O [cytosol] + L-Cysteine [periplasm] + ATP [cytosol] => Phosphate [cytosol] + L-Cysteine [cytosol] + H+ [cytosol] + ADP [cytosol]

310. L-cysteine export via facilitated transport (CYStpp)
   L-Cysteine [cytosol] => L-Cysteine [periplasm]
   Genes: UM146_03825 or UM146_09325

311. formate transport via proton symport (uptake only, periplasm) (FORt2pp)
   Formate [periplasm] + H+ [periplasm] => Formate [cytosol] + H+ [cytosol]
   Genes: UM146_13030

312. formate transport via diffusion (cytoplasm to periplasm) (FORtppi)
   Formate [cytosol] => Formate [periplasm]
   Genes: UM146_13030

313. glutathione export via ABC system (cytoplasm to periplasm) (GTHRDabc2pp)
   H2O [cytosol] + Reduced glutathione [cytosol] + ATP [cytosol] => Phosphate [cytosol] + Reduced glutathione [periplasm] + ADP [cytosol] + H+ [cytosol]
   Genes: UM146_13105 and UM146_13100

314. Reduced glutathione via ABC system (periplasm) (GTHRDabcpp)
   Reduced glutathione [periplasm] + H2O [cytosol] + ATP [cytosol] => Phosphate [cytosol] + H+ [cytosol] + Reduced glutathione [cytosol] + ADP [cytosol]
   Genes: UM146_13505 and UM146_13500 and UM146_13495 and UM146_13490

315. Lactose transport via proton aniport (periplasm) (LCTSt3ipp)
   H+ [periplasm] + Lactose [cytosol] => H+ [cytosol] + Lactose [periplasm]
   Genes: UM146_05945 or UM146_09380

316. Lactose transport via proton symport (periplasm) (LCTStpp)
   Lactose [periplasm] + H+ [periplasm] <=> H+ [cytosol] + Lactose [cytosol]
   Genes: UM146_15590

317. spermidine transport via ABC system (periplasm) (SPMDabcpp), EC 3.6.3.31
   H2O [cytosol] + Spermidine [periplasm] + ATP [cytosol] => Phosphate [cytosol] + Spermidine [cytosol] + H+ [cytosol] + ADP [cytosol]
   Genes: (UM146_11690 and UM146_11695 and UM146_11700 and UM146_11705) or (UM146_09825 and UM146_09820 and UM146_09815 and UM146_09810)

318. spermidine transport out via proton antiport (periplasm) (SPMDt3pp)
   Spermidine [cytosol] + H+ [periplasm] => H+ [cytosol] + Spermidine [periplasm]
   Genes: UM146_09170 and UM146_09165

319. L-threonine transport via ABC system (periplasm) (THRabcpp)
   H2O [cytosol] + ATP [cytosol] + L-Threonine [periplasm] => Phosphate [cytosol] + L-Threonine [cytosol] + H+ [cytosol] + ADP [cytosol]
   Genes: UM146_17360 and UM146_17365 and UM146_17375 and UM146_17395 and UM146_17370

320. L-threonine efflux transport via proton antiport (periplasm) (THRt2pp)
   L-Threonine [cytosol] + H+ [periplasm] => H+ [cytosol] + L-Threonine [periplasm]
   Genes: UM146_13580 or UM146_19250

321. L-threonine reversible transport via proton symport (periplasm) (THRt2rpp)
   H+ [periplasm] + L-Threonine [periplasm] <=> L-Threonine [cytosol] + H+ [cytosol]
   Genes: UM146_00750

322. L-threonine  via sodium symport (periplasm) (THRt4pp)
   Sodium [periplasm] + L-Threonine [periplasm] => L-Threonine [cytosol] + Sodium [cytosol]
   Genes: UM146_00870

323. D-arabinose transport via proton antiport (periplasm) (DARBt3ipp)
   D-Arabinose [cytosol] + H+ [periplasm] => H+ [cytosol] + D-Arabinose [periplasm]
   Genes: UM146_09380

324. D-arabinose transport via proton symport (periplasm) (DARBt2rpp)
   H+ [periplasm] + D-Arabinose [periplasm] <=> D-Arabinose [cytosol] + H+ [cytosol]
   Genes: UM146_02220

325. D-arabinose transport via ABC system (periplasm) (DARBabcpp)
   H2O [cytosol] + D-Arabinose [periplasm] + ATP [cytosol] => Phosphate [cytosol] + D-Arabinose [cytosol] + H+ [cytosol] + ADP [cytosol]
   Genes: UM146_07665 and UM146_07670 and UM146_07675